SRR9222001.asm1 (Gibbons-Lab/2021_microbiome_course_data): Alanine and Aspartate Metabolism
Organism: an organism or community that the file does not name
9 reactions and 17 genes.
The model file names no subsystems; reactions are grouped by the subsystem or pathway that their identifiers have in BiGG, VMH, KEGG or MetaCyc, so a group may be only a fragment of its pathway.

1. Alanine racemase, EC 5.1.1.1
   L-Alanine <-> D-Alanine  (cytosol)
   Genes: k141_222_3 or k141_277_227

2. L-alanine transaminase, EC 2.6.1.2
   2-Oxoglutarate + L-Alanine <-> L-Glutamate + Pyruvate  (cytosol)
   Genes: k141_191_10 or k141_238_42 or k141_277_111 or k141_40_41

3. Aspartate transaminase, EC 2.6.1.1
   2-Oxoglutarate + L-Aspartate <-> L-Glutamate + Oxaloacetate  (cytosol)
   Genes: k141_215_18 or k141_238_42 or k141_277_111 or k141_291_274 or k141_291_365

4. L-asparaginase, EC 3.5.1.1, 3.5.1.38, 3.5.5.4
   L-Asparagine + H2O -> L-Aspartate + Ammonium  (periplasm)
   Genes: k141_231_87

5. L-asparaginase, EC 3.5.1.1, 3.5.1.38, 3.5.5.4
   L-Asparagine + H2O -> L-Aspartate + Ammonium  (cytosol)
   Genes: k141_214_60 or k141_231_87 or k141_372_1 or k141_82_43

6. Asparagine synthase (glutamine-hydrolysing), EC 6.3.5.4
   L-Aspartate + ATP + L-Glutamine + H2O -> AMP + L-Asparagine + L-Glutamate + H+ + Diphosphate  (cytosol)
   Genes: k141_372_1 or k141_40_38 or k141_82_43

7. Asparagine synthetase, EC 6.3.1.1, 6.3.5.4
   L-Aspartate + ATP + Ammonium -> AMP + L-Asparagine + H+ + Diphosphate  (cytosol)
   Genes: k141_40_38 or k141_82_72

8. L-aspartate oxidase, EC 1.4.3.16, 1.4.3.2
   L-Aspartate + H2O + O2 -> Hydrogen peroxide + Ammonium + Oxaloacetate  (cytosol)
   Genes: k141_298_88

9. L-aspartase, EC 4.3.1.1
   L-Aspartate -> Fumarate + Ammonium  (cytosol)
   Genes: k141_291_677

Genes: k141_222_3, k141_277_227, k141_191_10, k141_238_42, k141_277_111, k141_40_41, k141_214_60, k141_231_87, k141_372_1, k141_82_43, k141_40_38, k141_82_72, k141_298_88, k141_291_677, k141_215_18, k141_291_274, k141_291_365